purine nucleobases degradation II (anaerobic) in an organism or community that the file does not name
Subsystem of filtered-Reactions.tbl (DriesClose/Validation-PaRMMoSaHN), a genome-scale metabolic model of an organism or community that the file does not name. It holds 9 reactions and 7 genes.

reaction | equation | compartment | EC | gene rule | PMID
acetyl-CoA:phosphate acetyltransferase | Phosphate + Acetyl-CoA <-> CoA + Acetylphosphate | cytosol | 2.3.1.8 | MAHDIM_09350 | -
ATP:acetate phosphotransferase | ATP + Acetate <-> ADP + Acetylphosphate | cytosol | 2.7.2.1 | MAHDIM_11590 or MAHDIM_11595 | -
5,10-methylenetetrahydrofolate:NADP+ oxidoreductase | NADP + 5-10-Methylenetetrahydrofolate <-> NADPH + 5-10-Methenyltetrahydrofolate | cytosol | 1.5.1.5 | MAHDIM_05015 | -
5,10-Methenyltetrahydrofolate 5-hydrolase(decyclizing) | H2O + 5-10-Methenyltetrahydrofolate <-> H+ + 10-Formyltetrahydrofolate | cytosol | 3.5.4.9 | MAHDIM_05015 | -
L-serine ammonia-lyase | L-Serine -> Pyruvate + NH3 | cytosol | 4.3.1.19, 4.2.1.16 | MAHDIM_04865 and MAHDIM_04870 | -
L-Serine hydro-lyase (deaminating) | L-Serine <-> H2O + Dehydroalanine | cytosol | 4.3.1.17, 4.2.1.13 | MAHDIM_04865 and MAHDIM_04870 | -
2-Aminoacrylate aminohydrolase | H2O + Dehydroalanine -> Pyruvate + NH3 | cytosol | 4.3.1.17, 4.2.1.13 | MAHDIM_04865 and MAHDIM_04870 | -
5,10-Methylenetetrahydrofolate:glycine hydroxymethyltransferase | H2O + Glycine + 5-10-Methylenetetrahydrofolate <-> L-Serine + Tetrahydrofolate | cytosol | 2.1.2.1 | MAHDIM_03505 | -
5,10-methylenetetrahydromethanopterin:glycine hydroxymethyltransferase | L-Serine + H4MPT -> H2O + Glycine + 5,10-Methylenetetrahydromethanopterin | cytosol | 2.1.2.1 | MAHDIM_03505 | - Closed in the default model.

Genes: MAHDIM_04865, MAHDIM_04870, MAHDIM_09350, MAHDIM_11590, MAHDIM_11595, MAHDIM_03505, MAHDIM_05015